Methionine Metabolism in an organism or community that the file does not name
Subsystem of 8209 (SBRG/Pseudomonas_putida_GEMs), a genome-scale metabolic model of an organism or community that the file does not name. It holds 13 reactions and 17 genes.
The model file names no subsystems; reactions are grouped by the subsystem or pathway that their identifiers have in BiGG, VMH, KEGG or MetaCyc, so a group may be only a fragment of its pathway.

1. cystathionine b lyase (CYSTL), EC 4.4.1.8
   L-Cystathionine + H2O → L-Homocysteine + Ammonium + Pyruvate  (cytosol)

2. methionine synthase (METS), EC 2.1.1.13
   5-Methyltetrahydrofolate + L-Homocysteine → H+ + L-Methionine + 5,6,7,8-Tetrahydrofolate  (cytosol)
   Genes: PP_2698 or PP_2375

3. methionine adenosyltransferase (METAT), EC 2.5.1.6
   ATP + H2O + L-Methionine → S-Adenosyl-L-methionine + Phosphate + Diphosphate  (cytosol)
   Genes: PP_4967

4. methionine g lyase (METGL), EC 4.4.1.11
   H2O + L-Methionine → 2-Oxobutanoate + Methanethiol + Ammonium  (cytosol)
   Genes: PP_1308 or 12633_03405

5. methionine oxidation spontaneous (METOX1s)
   Hydrogen peroxide + L-Methionine → H2O + L-Methionine Sulfoxide  (cytosol)
   Genes: PP_s0001

6. L methionine S oxide reductase (METSOXR1), EC 1.8.4.5
   L-Methionine Sulfoxide + Reduced thioredoxin → H2O + L-Methionine + Oxidized thioredoxin  (cytosol)
   Genes: ((PP_0336 or PP_1877) and PP_5069) or ((PP_0336 or PP_1877) and PP_5215) or ((PP_0336 or PP_1877) and PP_0510)

7. methionine oxidation 2 spontaneous (METOX2s)
   Hydrogen peroxide + L-Methionine → H2O + L-methionine-R-sulfoxide  (cytosol)
   Genes: PP_s0001

8. L methionine R sulfoxide reductase (METSOXR2), EC 1.8.4.14
   L-methionine-R-sulfoxide + Reduced thioredoxin → H2O + L-Methionine + Oxidized thioredoxin  (cytosol)
   Genes: ((PP_0336 or PP_1877) and PP_5069) or ((PP_0336 or PP_1877) and PP_5215) or ((PP_0336 or PP_1877) and PP_0510)

9. L-amino acid N-acyltransferase (METNA)
   Acetyl-CoA + L-Methionine ⇌ N-Acetylmethionine + CoA + H+  (cytosol)
   Genes: PP_4846

10. homoserine O trans acetylase (HSERTA), EC 2.3.1.31
   Acetyl-CoA + L-Homoserine ⇌ O Acetyl L homoserine + CoA  (cytosol)
   Genes: PP_5097 and PP_5098

11. O acetylhomoserine thiol lyase (AHSERL2), EC 4.2.99.8
   O Acetyl L homoserine + Hydrogen sulfide → Acetate + H+ + L-Homocysteine  (cytosol)
   Genes: PP_2001

12. 5-methyltetrahydropteroyltriglutamate---homocysteine S-methyltransferase (MS), EC 2.1.1.14
   H+ + L-Homocysteine + 5 Methyltetrahydropteroyltri L glutamate → Tetrahydropteroyltri L glutamate + L-Methionine  (mitochondrion)
   Genes: 31800_02367

13. S-adenosylhomocysteine nucleosidase (AHCYSNS), EC 3.2.2.9
   S-Adenosyl-L-homocysteine + H2O → Adenine + S-Ribosyl-L-homocysteine  (cytosol)
   Genes: 12633_02768

Genes: PP_2001, PP_5097, PP_5098, PP_4967, PP_1308, 12633_03405, PP_s0001, PP_2698, PP_2375, PP_0336, PP_1877, PP_5069, PP_5215, PP_0510, PP_4846, 31800_02367, 12633_02768